Valine, leucine, and isoleucine metabolism in an organism or community that the file does not name
Subsystem of GCF_009874095.1 (pascalaldo/bigg_models_data), a genome-scale metabolic model of an organism or community that the file does not name. It holds 17 reactions and 15 genes.
The model file names no subsystems; reactions are grouped by the subsystem or pathway that their identifiers have in BiGG, VMH, KEGG or MetaCyc, so a group may be only a fragment of its pathway.

1. Dihydroxy-acid dehydratase (2,3-dihydroxy-3-methylbutanoate), EC 4.2.1.9
   (R)-2,3-Dihydroxy-3-methylbutanoate → 3-Methyl-2-oxobutanoate + H2O  (cytosol)
   Genes: CLOINNGCF_009874095_16185

2. 2-isopropylmalate synthase, EC 2.3.3.13
   3-Methyl-2-oxobutanoate + Acetyl-CoA + H2O → 3-Carboxy-3-hydroxy-4-methylpentanoate + CoA + H+  (cytosol)
   Genes: CLOINNGCF_009874095_07055

3. 2-isopropylmalate hydratase, EC 4.2.1.33
   2-Isopropylmaleate + H2O ⇌ 3-Carboxy-3-hydroxy-4-methylpentanoate  (cytosol)
   Genes: CLOINNGCF_009874095_07045 and CLOINNGCF_009874095_07050

4. Valine transaminase, EC 2.6.1.42, 2.6.1.6
   2-Oxoglutarate + L-Valine ⇌ 3-Methyl-2-oxobutanoate + L-Glutamate  (cytosol)
   Genes: CLOINNGCF_009874095_06540

5. Valine-pyruvate aminotransferase, EC 2.6.1.66
   3-Methyl-2-oxobutanoate + L-Alanine ⇌ Pyruvate + L-Valine  (cytosol)
   Genes: CLOINNGCF_009874095_16125

6. 2-aceto-2-hydroxybutanoate synthase, EC 2.2.1.6
   2-Oxobutanoate + H+ + Pyruvate → (S)-2-Aceto-2-hydroxybutanoate + CO2  (cytosol)
   Genes: CLOINNGCF_009874095_11610 or CLOINNGCF_009874095_11615 or CLOINNGCF_009874095_16200 or (CLOINNGCF_009874095_11610 and CLOINNGCF_009874095_11615) or (CLOINNGCF_009874095_11615 and CLOINNGCF_009874095_16200)

7. Ketol-acid reductoisomerase (2-Acetolactate), EC 1.1.1.86
   (S)-2-Aceto-2-hydroxybutanoate + H+ + NADPH ⇌ (R)-2,3-Dihydroxy-3-methylpentanoate + NADP+  (cytosol)
   Genes: CLOINNGCF_009874095_16190

8. Dihydroxy-acid dehydratase (2,3-dihydroxy-3-methylpentanoate), EC 4.2.1.9
   (R)-2,3-Dihydroxy-3-methylpentanoate → (S)-3-Methyl-2-oxopentanoate + H2O  (cytosol)
   Genes: CLOINNGCF_009874095_16185

9. Isoleucine transaminase, EC 2.6.1.42
   2-Oxoglutarate + L-Isoleucine ⇌ (S)-3-Methyl-2-oxopentanoate + L-Glutamate  (cytosol)
   Genes: CLOINNGCF_009874095_06540

10. Leucine transaminase, EC 2.6.1.42, 2.6.1.6, 2.6.1.67
   2-Oxoglutarate + L-Leucine ⇌ 4-Methyl-2-oxopentanoate + L-Glutamate  (cytosol)
   Genes: CLOINNGCF_009874095_06540

11. Acetolactate synthase, EC 2.2.1.6
   H+ + 2 Pyruvate → (S)-2-Acetolactate + CO2  (cytosol)
   Genes: CLOINNGCF_009874095_11610 or CLOINNGCF_009874095_11615 or CLOINNGCF_009874095_16200 or (CLOINNGCF_009874095_11610 and CLOINNGCF_009874095_11615)

12. Ketol-acid reductoisomerase (2,3-dihydroxy-3-methylbutanoate), EC 1.1.1.383, 1.1.1.86
   (R)-2,3-Dihydroxy-3-methylbutanoate + NADP+ ⇌ (S)-2-Acetolactate + H+ + NADPH  (cytosol)
   Genes: CLOINNGCF_009874095_16190

13. 3-isopropylmalate dehydrogenase, EC 1.1.1.85
   3-Carboxy-2-hydroxy-4-methylpentanoate + NAD+ → 3-Carboxy-4-methyl-2-oxopentanoate + H+ + NADH  (cytosol)
   Genes: CLOINNGCF_009874095_02895 or CLOINNGCF_009874095_07040

14. 2-Oxo-4-methyl-3-carboxypentanoate decarboxylation, EC 1.1.1.85
   3-Carboxy-4-methyl-2-oxopentanoate + H+ → 4-Methyl-2-oxopentanoate + CO2  (cytosol)
   Genes: CLOINNGCF_009874095_02895 or CLOINNGCF_009874095_07040 (can also be spontaneous)

15. 3-isopropylmalate dehydratase, EC 4.2.1.33
   3-Carboxy-2-hydroxy-4-methylpentanoate ⇌ 2-Isopropylmaleate + H2O  (cytosol)
   Genes: CLOINNGCF_009874095_07045 and CLOINNGCF_009874095_07050

16. MB2CFO
   FAD + 2-methylbutanoyl-CoA → Trans-2-Methylbut-2-enoyl-CoA + FADH2 + 4 H+  (cytosol)
   Genes: CLOINNGCF_009874095_21765

17. L-threonine deaminase, EC 4.3.1.19
   L-Threonine → 2-Oxobutanoate + Ammonium  (cytosol)
   Genes: CLOINNGCF_009874095_16205 or CLOINNGCF_009874095_19455